Path2Models BMID000000142753: Glycerolipid metabolism
Organism: Bdellovibrio exovorus JSS
3 reactions and 5 genes.
The model assigns no subsystems; reactions are grouped by the KEGG pathway of their KEGG reaction, so a group may be only a fragment of its pathway. Arrows are two-way because the pipeline did not curate directions.

1. acyl-CoA:1-acyl-sn-glycerol-3-phosphate 2-O-acyltransferase (MNXR7806_i), EC 2.3.1.51
   a 1,2-diacylglycerol-3-phosphate + CoA <=> 1-acyl-sn-glycerol 3-phosphate + acyl-CoA  (intracellular)
   Genes: A11Q_1093 or A11Q_1846 or A11Q_2176 or A11Q_573
   KEGG R02241

2. ATP:glycerol 3-phosphotransferase (MNXR2771_i), EC 2.7.1.30
   H(+) + sn-glycerol 3-phosphate(2-) + ADP <=> ATP + alditol  (intracellular)
   Genes: A11Q_1809
   KEGG R00847

3. sn-glycerol-3-phosphate phosphohydrolase (MNXR2452_i), EC 3.1.3.21
   H2O + sn-glycerol 3-phosphate(2-) <=> alditol + phosphate  (intracellular)
   Genes: A11Q_1809
   KEGG R00841